PlantCoreMetabolism v2.0.0 (corihart/Thesis_code): glyoxylatecycle, TCAcyclevariationIII(eukaryotic), TCAcyclevariationIV
Organism: an organism or community that the file does not name
6 reactions.

1. ACONITATEDEHYDR-RXN:Aconitate hydratase, EC 4.2.1.3
   Citrate <-> CIS-ACONITATE + H2O  (cytoplasm)

2. ACONITATEHYDR-RXN:NIL, EC 4.2.1.3
   CIS-ACONITATE + H2O <-> THREO-DS-ISO-CITRATE  (cytoplasm)

3. CITSYN-RXN:Citrate (si)-synthase, EC 2.3.3.1
   H2O + OXALACETIC_ACID + ACETYL-COA -> H+ + Citrate + CO-A  (peroxisome)

4. CITSYN-RXN:Citrate (si)-synthase, EC 2.3.3.1
   H2O + ACETYL-COA + OXALACETIC_ACID -> CO-A + Citrate + H+  (mitochondrion)

5. ACONITATEDEHYDR-RXN:Aconitate hydratase, EC 4.2.1.3
   Citrate <-> CIS-ACONITATE + H2O  (mitochondrion)

6. ACONITATEHYDR-RXN:NIL, EC 4.2.1.3
   CIS-ACONITATE + H2O <-> THREO-DS-ISO-CITRATE  (mitochondrion)